2702.455 (emmamglass/bacterialvaginosis_interactions): Peptidoglycan biosynthesis
Organism: Gardnerella vaginalis
8 reactions and 6 genes.
The model file names no subsystems; reactions are grouped by the subsystem or pathway that their identifiers have in BiGG, VMH, KEGG or MetaCyc, so a group may be only a fragment of its pathway.
Gene identifiers with a prefix, such as slac:SKTS_14590, appear to be sequence matches in KEGG and can belong to other species.

1. Udp-N-Acetylmuramoyl-L-Alanyl-D-Glutamyl-L-Lysine:Alanyl-D-Alanine Ligase (Adp-Forming) (rxn03140_c), EC 6.3.2.10
   UDP-N-acetylmuramoyl-L-alanyl-D-glutamyl-L-lysine + ATP + Ala-Ala <=> UDP-N-acetylmuramoyl-L-alanyl-D-glutamyl-L-lysyl-D-alanyl-D-alanine + ADP + Phosphate + H+  (cytosol)
   Genes: slac:SKTS_14590 or gva:HMPREF0424_1105

2. Undecaprenyl-diphosphate phosphohydrolase (rxn03901_c), EC 3.6.1.27
   Bactoprenyl diphosphate + H2O => Phosphate + 2 H+ + Undecaprenylphosphate  (cytosol)
   Genes: csq:CSCA_3470

3. Udpmurac(Oyl-L-Ala-D-Gamma-Glu-L-Lys-D-Ala-D-Ala):Undecaprenyl-Phosphate Phospho-N-Acetylmuramoyl-Pentapeptide-Transferase (rxn03903_c), EC 2.7.8.13
   UDPMurAc(oyl-L-Ala-D-gamma-Glu-L-Lys-D-Ala-D-Ala) + Undecaprenylphosphate <=> MurAc(oyl-L-Ala-D-gamma-Glu-L-Lys-D-Ala-D-Ala)-diphospho- undecaprenol + UMP  (cytosol)
   Genes: gva:HMPREF0424_1104

4. Udp-N-Acetylmuramoyl-L-Alanyl-Gamma-D-Glutamyl-Meso-2,6-Diaminopimeloyl-D-Alanyl-D-Alanine:Undecaprenyl-Phosphate Phospho-N-Acetylmuramoyl-Pentapeptide-Transferase (rxn03904_c), EC 2.7.8.13
   Undecaprenylphosphate + UDP-N-acetylmuramoyl-L-alanyl-D-glutamyl-6-carboxy-L-lysyl-D-alanyl- D-alanine <=> UMP + Undecaprenyl-diphospho-N-acetylmuramoyl-L-alanyl-D-glutamyl-meso-2-6-diaminopimeloyl-D-alanyl-D-alanine  (cytosol)
   Genes: gva:HMPREF0424_1104

5. Udp-N-Acetyl-D-Glucosamine:Undecaprenyl-Diphospho-N-Acetylmuramoyl-L-Alanyl-Gamma-D-Glutamyl-Meso-2,6-Diaminopimeloyl-D-Alanyl-D-Alanine 4-Beta-N-Acetylglucosaminlytransferase (rxn03408_c), EC 2.4.1.227
   Undecaprenyl-diphospho-N-acetylmuramoyl-L-alanyl-D-glutamyl-meso-2-6-diaminopimeloyl-D-alanyl-D-alanine + UDP-N-acetylglucosamine <=> Undecaprenyl-diphospho-N-acetylmuramoyl--N-acetylglucosamine-L-ala-D-glu-meso-2-6-diaminopimeloyl-D-ala-D-ala + UDP  (cytosol)
   Genes: gva:HMPREF0424_1101 or lxy:O159_16300

6. Udp-N-Acetyl-D-Glucosamine:N-Acetyl-Alpha-D-Muramyl(Oyl-L-Ala-Gamma-D-Glu-L-Lys-D-Ala-D-Ala)-Diphosphoundecaprenol 4-Beta-N-Acetylglucosaminlytransferase (rxn03933_c), EC 2.4.1.227
   MurAc(oyl-L-Ala-D-gamma-Glu-L-Lys-D-Ala-D-Ala)-diphospho- undecaprenol + UDP-N-acetylglucosamine <=> Undecaprenyl-diphospho-N-acetylmuramoyl-(N-acetylglucosamine)-L-alanyl-gamma-D-glutamyl-L-lysyl-D-alanyl-D-alanine + UDP  (cytosol)
   Genes: gva:HMPREF0424_1101 or lxy:O159_16300

7. UDP-N-acetylmuramoyl-L-alanyl-D-glutamate:L-lysine ligase (rxn02010_c), EC 6.3.2.7
   ATP + L-Lysine + UDP-N-acetylmuramoyl-L-alanyl-D-glutamate => UDP-N-acetylmuramoyl-L-alanyl-gamma-D-glutamyl-L-lysine + ADP + Phosphate + H+  (cytosol)

8. UDP-N-acetylmuramoyl-L-alanyl-D-glutamyl-L-lysine:alanyl-D-alanine (rxn03141_c), EC 6.3.2.10
   UDP-N-acetylmuramoyl-L-alanyl-gamma-D-glutamyl-L-lysine + ATP + Ala-Ala => UDPMurAc(oyl-L-Ala-D-gamma-Glu-L-Lys-D-Ala-D-Ala) + ADP + Phosphate + H+  (cytosol)

Genes: slac:SKTS_14590, gva:HMPREF0424_1105, csq:CSCA_3470, gva:HMPREF0424_1101, lxy:O159_16300, gva:HMPREF0424_1104